Organism: Bos taurus
Category: Metabolite Pathway / Metabolic
Propagated by homology from SMP0026924

## Summary
A triglyceride (TG, triacylglycerol, TAG, or triacylglyceride) is an ester derived from glycerol and three fatty acids. Triglycerides are the main constituents of body fat in humans and other animals, as well as vegetable fat. They are also present in the blood to enable the bidirectional transference of adipose fat and blood glucose from the liver, and are a major component of human skin oils. (Wikipedia) De novo biosynthesis of triglycerides is also known as the phosphatidic acid pathway, and it is mainly associated with the liver and adipose tissue. All membrane-localized enzymes are coloured dark green in the image. First, dihydroxyacetone phosphate (or glycerone phosphate) from glycolysis is used by the cytosolic enzyme glycerol-3-phosphate dehydrogenase [NAD(+)] to synthesize sn-glycerol 3-phosphate. Second, the mitochondrial outer membrane enzyme glycerol-3-phosphate acyltransferase esterifies an acyl-group to the sn-1 position of sn-glycerol 3-phosphate to form 1-acyl-sn-glycerol 3-phosphate (lysophosphatidic acid or LPA). The next three steps are localized to the endoplasmic reticulum membrane. The enzyme 1-acyl-sn-glycerol-3-phosphate acyltransferase converts LPA into phosphatidic acid (1,2-diacyl-sn-glycerol 3-phosphate) by esterifying an acyl-group to the sn-2 position of the glycerol backbone. Next, magnesium-dependent phosphatidate phosphatase catalyzes the conversion of phosphatidic acid into diacylglycerol. Last, the enzyme diacylglycerol O-acyltransferase synthesizes triacylglycerol from diacylglycerol and a fatty acyl-CoA.

## Proteins
Glycerol-3-phosphate dehydrogenase [NAD(+)], cytoplasmic (GPD1, Q5EA88)

## Metabolites
Coenzyme A; Decanoyl-CoA; DG(10:0/20:0/0:0); Dihydroxyacetone phosphate; Eicosanoyl-CoA; Glycerol 3-phosphate; Hydrogen Ion; LysoPA(10:0/0:0); NAD; NADH; PA(10:0/20:0); Phosphate; Stearoyl-CoA; TG(10:0/20:0/18:0); Water

## Reactions among these elements
1. Dihydroxyacetone phosphate + NADH => Glycerol 3-phosphate + NAD; enzyme: Glycerol-3-phosphate dehydrogenase [NAD(+)], cytoplasmic (GPD1)
2. Decanoyl-CoA + Glycerol 3-phosphate => Coenzyme A + LysoPA(10:0/0:0); enzyme: Glycerol-3-phosphate acyltransferase (GNPAT), glycerol-3-phosphate acyltransferase
3. LysoPA(10:0/0:0) + Eicosanoyl-CoA => Coenzyme A + PA(10:0/20:0); enzyme: 1-Acyl-sn-glycerol-3-phosphate acyltransferase (AGPAT1)
4. PA(10:0/20:0) + Water => DG(10:0/20:0/0:0) + Phosphate; enzyme: Phosphatidate phosphatase
5. DG(10:0/20:0/0:0) + Stearoyl-CoA => TG(10:0/20:0/18:0) + Coenzyme A; enzyme: Diacylglycerol O-acyltransferase

## References
PMID 16305752, PMID 16276094, PMID 11860120, PMID 19393038, PMID 11827942, PMID 12077321

Pathway: De Novo Triacylglycerol Biosynthesis TG(10:0/20:0/18:0) (SMP0158727)